Lactobacillus brevis DmCS_003 (Tjmoutinho/Lactobacillus): Glycerophospholipid metabolism
Organism: Levilactobacillus brevis
9 reactions and 9 genes.
The model file names no subsystems; reactions are grouped by the subsystem or pathway that their identifiers have in BiGG, VMH, KEGG or MetaCyc, so a group may be only a fragment of its pathway.

- H2O + Serine phosphoethanolamine <=> L-Serine + H+ + Phosphoethanolamine in the cytosol. Serine-phosphoethanolamine ethanolaminephosphohydrolase (EC 3.1.4.13), encoded by 1580__SBML_DOT2SBML_DOT__peg_._1608.
- CTP + Phosphoethanolamine <=> PPi + CDPethanolamine in the cytosol. CTP:ethanolamine-phosphate cytidylyltransferase (EC 2.7.7.14), encoded by 1580__SBML_DOT2SBML_DOT__peg_._395.
- H2O + Glycerophosphocholine => H+ + Glycerol-3-phosphate + Choline in the cytosol. sn-Glycero-3-phosphocholine glycerophosphohydrolase (EC 3.1.4.2, 3.1.4.46), encoded by 1580__SBML_DOT2SBML_DOT__peg_._2079 or 1580__SBML_DOT2SBML_DOT__peg_._359 or 1580__SBML_DOT2SBML_DOT__peg_._663.
- NADP + Glycerol-3-phosphate <=> NADPH + H+ + Glycerone-phosphate in the cytosol. sn-Glycerol-3-phosphate:NADP+ 2-oxidoreductase (EC 1.1.1.94), encoded by 1580__SBML_DOT2SBML_DOT__peg_._541 or 1580__SBML_DOT2SBML_DOT__peg_._541.
- NAD + Glycerol-3-phosphate <=> NADH + H+ + Glycerone-phosphate in the cytosol. sn-Glycerol-3-phosphate:NAD+ 2-oxidoreductase (EC 1.1.1.8, 1.1.1.94), encoded by 1580__SBML_DOT2SBML_DOT__peg_._541 or 1580__SBML_DOT2SBML_DOT__peg_._541.
- H2O + Glycerophosphoethanolamine <=> H+ + Glycerol-3-phosphate + Aminoethanol in the cytosol. sn-Glycero-3-phosphoethanolamine glycerophosphohydrolase (EC 3.1.4.2, 3.1.4.46), encoded by 1580__SBML_DOT2SBML_DOT__peg_._2079 or 1580__SBML_DOT2SBML_DOT__peg_._359 or 1580__SBML_DOT2SBML_DOT__peg_._663.
- CTP + Glycerol-3-phosphate <=> PPi + CDPglycerol in the cytosol. CTP:sn-glycerol-3-phosphate cytidylyltransferase (EC 2.7.7.39), encoded by 1580__SBML_DOT2SBML_DOT__peg_._873.
- Aminoethanol <=> NH3 + Acetaldehyde in the cytosol. ethanolamine ammonia-lyase (acetaldehyde-forming) (EC 4.3.1.7), encoded by 1580__SBML_DOT2SBML_DOT__peg_._1103.
- ATP + Choline <=> ADP + H+ + Phosphocholine in the cytosol. ATP:choline phosphotransferase (EC 2.7.1.32), encoded by 1580__SBML_DOT2SBML_DOT__peg_._220.

Genes: 1580__SBML_DOT2SBML_DOT__peg_._1103, 1580__SBML_DOT2SBML_DOT__peg_._541, 1580__SBML_DOT2SBML_DOT__peg_._1608, 1580__SBML_DOT2SBML_DOT__peg_._2079, 1580__SBML_DOT2SBML_DOT__peg_._359, 1580__SBML_DOT2SBML_DOT__peg_._663, 1580__SBML_DOT2SBML_DOT__peg_._395, 1580__SBML_DOT2SBML_DOT__peg_._220, 1580__SBML_DOT2SBML_DOT__peg_._873